Carbohydrates and related molecules in an organism or community that the file does not name
Subsystem of SRR9274669.asm1 (Gibbons-Lab/2021_microbiome_course_data), a genome-scale metabolic model of an organism or community that the file does not name. It holds 9 reactions and 7 genes.
The model file names no subsystems; reactions are grouped by the subsystem or pathway that their identifiers have in BiGG, VMH, KEGG or MetaCyc, so a group may be only a fragment of its pathway.

1. Aldehyde dehydrogenase  aminoacetaldehyde  NAD (ALDD31_1)
   Aminoacetaldehyde C2H5NO + H2O + Nicotinamide adenine dinucleotide → Glycine + 2 H+ + Nicotinamide adenine dinucleotide - reduced  (cytosol)

2. Galactarate dehydratase (GALCTD_1), EC 4.2.1.42
   D Galactarate → 5 Dehydro 4 deoxy D glucarate + H2O  (cytosol)
   Genes: k141_28_76

3. 5 dehydro 4 deoxyglucarate aldolase (GLCRAL_1), EC 4.1.2.20
   5 Dehydro 4 deoxy D glucarate → 2 Hydroxy 3 oxopropanoate + Pyruvate  (cytosol)

4. 2 hydroxy 3 oxopropionate reductase  NAD (HOXPRx), EC 1.1.1.60
   (R)-Glycerate + Nicotinamide adenine dinucleotide ⇌ 2 Hydroxy 3 oxopropanoate + H+ + Nicotinamide adenine dinucleotide - reduced  (cytosol)

5. Glyoxalate carboligase (GLXCBL), EC 4.1.1.47
   2 Glyoxylate + H+ → 2 Hydroxy 3 oxopropanoate + CO2  (cytosol)
   Genes: k141_249_35

6. Inositol catabolic reactions  lumped (INSCR)
   2-Inosose + ATP → ADP + Dihydroxyacetone phosphate + 2 H+ + Malonate semialdehyde  (cytosol)
   Genes: k141_155_21 and k141_211_14 and k141_249_35

7. Alpha N arabinofuranosidase (LAAF)
   Alpha L Arabinan + 3 H2O → 3 L-Arabinose  (extracellular space)
   Genes: k141_81_56

8. B phosphoglucomutase (PGMT_B), EC 5.4.2.6
   Beta D glucose 6 phosphate ⇌ Beta D Glucose 1 phosphate  (cytosol)
   Genes: k141_44_9

9. Succinate dehydrogenase (SUCD5_BS)
   Flavin adenine dinucleotide reduced [cytosol] + 2 H+ [extracellular space] + Menaquinone 7 [cytosol] → Flavin adenine dinucleotide oxidized [cytosol] + 2 H+ [cytosol] + Menaquinol 7 [cytosol]
   Genes: k141_39_3

Genes: k141_28_76, k141_249_35, k141_155_21, k141_211_14, k141_81_56, k141_44_9, k141_39_3